One subsystem of Path2Models BMID000000141225, a genome-scale metabolic model of Streptococcus pyogenes serotype M3 (strain SSI-1): 2 reactions and 3 genes.
The model assigns no subsystems; reactions are grouped by the KEGG pathway of their KEGG reaction, so a group may be only a fragment of its pathway. Arrows are two-way because the pipeline did not curate directions.

1. trans-3-Chloro-2-propene-1-ol:NAD+ oxidoreductase, EC 1.1.1.1
   H(+) + NADH(2-) + trans-3-Chloroallyl aldehyde <-> 3-chloroprop-2-en-1-ol + NAD(+)  (intracellular)
   Genes: SPs0037 or SPs0038 or SPs0972

2. cis-3-chloro-2-propene-1-ol:NAD+ oxidoreductase, EC 1.1.1.1
   H(+) + NADH(2-) + cis-3-Chloroallyl aldehyde <-> cis-3-chloroprop-2-en-1-ol + NAD(+)  (intracellular)
   Genes: SPs0037 or SPs0038 or SPs0972

Subsystem: Chloroalkane and chloroalkene degradation